Fatty acid biosynthesis in an organism or community that the file does not name
Subsystem of bin47.mdl (vicru93/Community-scale-metabolic-modelling-in-AD), a genome-scale metabolic model of an organism or community that the file does not name. It holds 34 reactions and 14 genes.
The model file names no subsystems; reactions are grouped by the subsystem or pathway that their identifiers have in BiGG, VMH, KEGG or MetaCyc, so a group may be only a fragment of its pathway.

1. (3R)-3-Hydroxybutanoyl-[acyl-carrier-protein] hydro-lyase, EC 2.3.1.85, 4.2.1.61, 4.2.1.59, 2.3.1.86, 4.2.1.58
   (R)-3-Hydroxyoctanoyl-[acyl-carrier protein] <=> H2O + (2E)-Octenoyl-[acp]  (cytosol)
   Genes: bin47.fa_assembly.RAST.CDS.1577 and bin47.fa_assembly.RAST.CDS.1577_mRNA
   KEGG R04537; MetaNetX MNXR94888

2. Octanoyl-[acyl-carrier protein]:malonyl-CoA C-acyltransferase(decarboxylating, oxoacyl- and enoyl-reducing), EC 2.3.1.86, 1.3.1.9
   NADH + H+ + (2E)-Octenoyl-[acp] => NAD + Octanoyl-ACP  (cytosol)
   Genes: bin47.fa_assembly.RAST.CDS.1240
   KEGG R04958; MetaNetX MNXR109249

3. Octanoyl-[acyl-carrier protein]:malonyl-[acyl-carrier-protein] C-acyltransferase (decarboxylating), EC 2.3.1.85, 2.3.1.179, 2.3.1.86, 2.3.1.41, 2.3.1.180
   Octanoyl-ACP + Malonyl-acyl-carrierprotein- => CO2 + 3-oxodecanoyl-acp + ACP  (cytosol)
   Genes: (bin47.fa_assembly.RAST.CDS.1239_mRNA and bin47.fa_assembly.RAST.CDS.1239) or (bin47.fa_assembly.RAST.CDS.1244_mRNA and bin47.fa_assembly.RAST.CDS.1244)
   KEGG R04960; MetaNetX MNXR109251

4. (3R)-3-Hydroxydecanoyl-[acyl-carrier-protein]:NADP+ oxidoreductase, EC 2.3.1.86, 2.3.1.85, 1.1.1.100
   NADP + (R)-3-Hydroxydecanoyl-[acyl-carrier protein] <=> NADPH + H+ + 3-oxodecanoyl-acp  (cytosol)
   Genes: bin47.fa_assembly.RAST.CDS.1242
   KEGG R04534; MetaNetX MNXR94941

5. [Acyl-carrier-protein] acetyltransferase
   CoA + H+ + hexadecanoyl-acp <=> Palmitoyl-CoA + ACP  (cytosol)
   Genes: bin47.fa_assembly.RAST.CDS.1241 and bin47.fa_assembly.RAST.CDS.1241_mRNA
   KEGG R10700; MetaNetX MNXR114020

6. Malonyl-CoA:[acyl-carrier-protein] S-malonyltransferase, EC 2.3.1.86, 2.3.1.85, 2.3.1.39
   H+ + Malonyl-CoA + ACP <=> CoA + Malonyl-acyl-carrierprotein-  (cytosol)
   Genes: bin47.fa_assembly.RAST.CDS.1241 and bin47.fa_assembly.RAST.CDS.1243 and bin47.fa_assembly.RAST.CDS.1241_mRNA and bin47.fa_assembly.RAST.CDS.1243_mRNA
   Rhea 41795; KEGG R01626; MetaNetX MNXR101421

7. butyryl-[acyl-carrier protein]:malonyl-[acyl-carrier-protein] C-acyltransferase (decarboxylating), EC 2.3.1.85, 2.3.1.179, 2.3.1.86, 2.3.1.41, 2.3.1.180
   Butyryl-ACP + Malonyl-acyl-carrierprotein- => CO2 + 3-Oxohexanoyl-[acp] + ACP  (cytosol)
   Genes: (bin47.fa_assembly.RAST.CDS.1239_mRNA and bin47.fa_assembly.RAST.CDS.1239) or (bin47.fa_assembly.RAST.CDS.1244_mRNA and bin47.fa_assembly.RAST.CDS.1244)
   Rhea 42251; KEGG R04952; MetaNetX MNXR109245

8. (3R)-3-Hydroxyhexanoyl-[acyl-carrier-protein]:NADP+ oxidoreductase, EC 2.3.1.86, 2.3.1.85, 1.1.1.100
   NADP + D-3-Hydroxyhexanoyl-[acp] <=> NADPH + 3-Oxohexanoyl-[acp]  (cytosol)
   Genes: bin47.fa_assembly.RAST.CDS.1242
   KEGG R04953; MetaNetX MNXR94952, MNXR122847

9. acetyl-CoA:[acyl-carrier-protein] S-acetyltransferase, EC 2.3.1.85, 2.3.1.179, 2.3.1.38, 2.3.1.86, 2.3.1.180
   Acetyl-CoA + ACP <=> CoA + Acetyl-ACP  (cytosol)
   Genes: bin47.fa_assembly.RAST.CDS.1243 and bin47.fa_assembly.RAST.CDS.1243_mRNA
   KEGG R01624; MetaNetX MNXR95376

10. Acyl-[acyl-carrier-protein]:malonyl-[acyl-carrier-protein] C-acyltransferase (decarboxylating), EC 2.3.1.85, 2.3.1.179, 2.3.1.86, 2.3.1.41, 2.3.1.180
   Malonyl-acyl-carrierprotein- + Acetyl-ACP => CO2 + Acetoacetyl-ACP + ACP  (cytosol)
   Genes: (bin47.fa_assembly.RAST.CDS.1239_mRNA and bin47.fa_assembly.RAST.CDS.1239) or (bin47.fa_assembly.RAST.CDS.1244_mRNA and bin47.fa_assembly.RAST.CDS.1244)
   KEGG R04355; MetaNetX MNXR100912

11. (3R)-3-Hydroxybutanoyl-[acyl-carrier protein]:NADP+ oxidoreductase, EC 2.3.1.86, 2.3.1.85, 1.1.1.100
   NADP + (R)-3-Hydroxybutanoyl-[acyl-carrier protein] <=> NADPH + Acetoacetyl-ACP  (cytosol)
   Genes: bin47.fa_assembly.RAST.CDS.1242
   KEGG R04533; MetaNetX MNXR94951

12. hexanoyl-[acyl-carrier protein]:malonyl-[acyl-carrier-protein] C-acyltransferase (decarboxylating), EC 2.3.1.85, 2.3.1.179, 2.3.1.86, 2.3.1.41, 2.3.1.180
   H+ + Hexanoyl-ACP + Malonyl-acyl-carrierprotein- => CO2 + 3-oxooctanoyl-acp + ACP  (cytosol)
   Genes: (bin47.fa_assembly.RAST.CDS.1239_mRNA and bin47.fa_assembly.RAST.CDS.1239) or (bin47.fa_assembly.RAST.CDS.1244_mRNA and bin47.fa_assembly.RAST.CDS.1244)
   KEGG R04957; MetaNetX MNXR109248

13. (3R)-3-Hydroxyoctanoyl-[acyl-carrier-protein]:NADP+ oxidoreductase, EC 2.3.1.86, 2.3.1.85, 1.1.1.100
   NADP + (R)-3-Hydroxyoctanoyl-[acyl-carrier protein] <=> NADPH + H+ + 3-oxooctanoyl-acp  (cytosol)
   Genes: bin47.fa_assembly.RAST.CDS.1242
   KEGG R04536; MetaNetX MNXR94953

14. FabH, EC 2.3.1.180
   Acetyl-CoA + Malonyl-acyl-carrierprotein- => CoA + CO2 + Acetoacetyl-ACP  (cytosol)
   Genes: bin47.fa_assembly.RAST.CDS.1239
   Rhea 12083, 12081; KEGG R10707; MetaNetX MNXR100913

15. Decanoyl-[acyl-carrier protein]:malonyl-[acyl-carrier-protein] C-acyltransferase (decarboxylating), EC 2.3.1.85, 2.3.1.179, 2.3.1.86, 2.3.1.41, 2.3.1.180
   Decanoyl-ACP + Malonyl-acyl-carrierprotein- => CO2 + 3-oxododecanoyl-acp + ACP  (cytosol)
   Genes: (bin47.fa_assembly.RAST.CDS.1239_mRNA and bin47.fa_assembly.RAST.CDS.1239) or (bin47.fa_assembly.RAST.CDS.1244_mRNA and bin47.fa_assembly.RAST.CDS.1244)
   KEGG R04963; MetaNetX MNXR109254

16. (3R)-3-Hydroxydodecanoyl-[acyl-carrier-protein]:NADP+ oxidoreductase, EC 2.3.1.86, 2.3.1.85, 1.1.1.100
   NADP + D-3-Hydroxydodecanoyl-[acp] <=> NADPH + 3-oxododecanoyl-acp  (cytosol)
   Genes: bin47.fa_assembly.RAST.CDS.1242
   KEGG R04964; MetaNetX MNXR94942, MNXR122850

17. dodecanoyl-[acyl-carrier-protein]:malonyl-[acyl-carrier-protein] C-acyltransferase (decarboxylating), EC 2.3.1.85, 2.3.1.179, 2.3.1.86, 2.3.1.41, 2.3.1.180
   Dodecanoyl-ACP + Malonyl-acyl-carrierprotein- => CO2 + 3-oxotetradecanoyl-acp + ACP  (cytosol)
   Genes: (bin47.fa_assembly.RAST.CDS.1239_mRNA and bin47.fa_assembly.RAST.CDS.1239) or (bin47.fa_assembly.RAST.CDS.1244_mRNA and bin47.fa_assembly.RAST.CDS.1244)
   KEGG R04726; MetaNetX MNXR109082

18. (3R)-3-Hydroxytetradecanoyl-[acyl-carrier-protein]:NADP+ oxidoreductase, EC 2.3.1.86, 2.3.1.85, 1.1.1.100
   NADP + HMA <=> NADPH + 3-oxotetradecanoyl-acp  (cytosol)
   Genes: bin47.fa_assembly.RAST.CDS.1242
   KEGG R04566; MetaNetX MNXR94944

19. Tetradecanoyl-[acyl-carrier protein]:malonyl-[acyl-carrier-protein] C-acyltransferase (decarboxylating), EC 2.3.1.85, 2.3.1.179, 2.3.1.86, 2.3.1.41, 2.3.1.180
   Myristoyl-ACP + Malonyl-acyl-carrierprotein- => CO2 + 3-oxohexadecanoyl-acp + ACP  (cytosol)
   Genes: (bin47.fa_assembly.RAST.CDS.1239_mRNA and bin47.fa_assembly.RAST.CDS.1239) or (bin47.fa_assembly.RAST.CDS.1244_mRNA and bin47.fa_assembly.RAST.CDS.1244)
   KEGG R04968; MetaNetX MNXR109257

20. (3R)-3-Hydroxypalmitoyl-[acyl-carrier-protein]:NADP+ oxidoreductase, EC 2.3.1.86, 2.3.1.85, 1.1.1.100
   NADP + R-3-hydroxypalmitoyl-acyl-carrierprotein- <=> NADPH + 3-oxohexadecanoyl-acp  (cytosol)
   Genes: bin47.fa_assembly.RAST.CDS.1242
   KEGG R04543; MetaNetX MNXR94946

21. biotin-carboxyl-carrier-protein:carbon-dioxide ligase (ADP-forming), EC 6.3.4.14
   ATP + H2CO3 + Holo-[carboxylase] => ADP + Phosphate + H+ + Carboxybiotin-carboxyl-carrier protein  (cytosol)
   Genes: bin47.fa_assembly.RAST.CDS.1793
   Rhea 13504; KEGG R04385; MetaNetX MNXR96330

22. (3R)-3-Hydroxybutanoyl-[acyl-carrier-protein] hydro-lyase, EC 4.2.1.58
   (R)-3-Hydroxybutanoyl-[acyl-carrier protein] <=> H2O + But-2-enoyl-[acyl-carrier protein]  (cytosol)
   Genes: bin47.fa_assembly.RAST.CDS.1577 and bin47.fa_assembly.RAST.CDS.1577_mRNA
   KEGG R04428; MetaNetX MNXR94886

23. Butyryl-[acyl-carrier protein]:malonyl-CoA C-acyltransferase(decarboxylating, oxoacyl- and enoyl-reducing), EC 2.3.1.86, 1.3.1.9
   NADH + 2 H+ + But-2-enoyl-[acyl-carrier protein] => NAD + Butyryl-ACP  (cytosol)
   Genes: bin47.fa_assembly.RAST.CDS.1240
   KEGG R04429; MetaNetX MNXR108883

24. (3R)-3-Hydroxypalmitoyl-[acyl-carrier-protein] hydro-lyase, EC 2.3.1.85, 2.3.1.86, 4.2.1.61, 4.2.1.59
   HMA <=> H2O + (2E)-Tetradecenoyl-[acp]  (cytosol)
   Genes: bin47.fa_assembly.RAST.CDS.1577 and bin47.fa_assembly.RAST.CDS.1577_mRNA
   KEGG R04568; MetaNetX MNXR94879

25. Tetradecanoyl-[acyl-carrier protein]:malonyl-CoA C-acyltransferase(decarboxylating, oxoacyl- and enoyl-reducing), EC 2.3.1.86, 1.3.1.9
   NADH + 2 H+ + (2E)-Tetradecenoyl-[acp] => NAD + Myristoyl-ACP  (cytosol)
   Genes: bin47.fa_assembly.RAST.CDS.1240
   KEGG R04966; MetaNetX MNXR109255

26. (3R)-3-Hydroxybutanoyl-[acyl-carrier-protein] hydro-lyase, EC 2.3.1.86, 2.3.1.85, 4.2.1.59, 4.2.1.58
   D-3-Hydroxyhexanoyl-[acp] <=> H2O + (2E)-Hexenoyl-[acp]  (cytosol)
   Genes: bin47.fa_assembly.RAST.CDS.1577 and bin47.fa_assembly.RAST.CDS.1577_mRNA
   KEGG R04954; MetaNetX MNXR94887, MNXR122848

27. Hexanoyl-[acyl-carrier protein]:malonyl-CoA C-acyltransferase(decarboxylating, oxoacyl- and enoyl-reducing), EC 2.3.1.86, 1.3.1.9
   NADH + H+ + (2E)-Hexenoyl-[acp] => NAD + Hexanoyl-ACP  (cytosol)
   Genes: bin47.fa_assembly.RAST.CDS.1240
   KEGG R04955; MetaNetX MNXR109246

28. (3R)-3-Hydroxybutanoyl-[acyl-carrier-protein] hydro-lyase, EC 2.3.1.85, 4.2.1.61, 4.2.1.59, 4.2.1.60, 2.3.1.86, 4.2.1.58
   D-3-Hydroxydodecanoyl-[acp] <=> H2O + (2E)-Dodecenoyl-[acp]  (cytosol)
   Genes: bin47.fa_assembly.RAST.CDS.1577 and bin47.fa_assembly.RAST.CDS.1577_mRNA
   KEGG R04965; MetaNetX MNXR122851, MNXR94877

29. Dodecanoyl-[acyl-carrier protein]:malonyl-CoA C-acyltransferase(decarboxylating, oxoacyl- and enoyl-reducing), EC 2.3.1.86, 1.3.1.9
   NADH + 2 H+ + (2E)-Dodecenoyl-[acp] => NAD + Dodecanoyl-ACP  (cytosol)
   Genes: bin47.fa_assembly.RAST.CDS.1240
   KEGG R04724; MetaNetX MNXR109080

30. Acetyl-CoA:carbon-dioxide ligase (ADP-forming), EC 6.4.1.2
   ATP + Acetyl-CoA + H2CO3 => ADP + Phosphate + H+ + Malonyl-CoA  (cytosol)
   Genes: bin47.fa_assembly.RAST.CDS.1797 or bin47.fa_assembly.RAST.CDS.1797
   Rhea 11309, 11311; KEGG R00742; MetaNetX MNXR95219

31. (3R)-3-Hydroxypalmitoyl-[acyl-carrier-protein] hydro-lyase, EC 2.3.1.85, 2.3.1.86, 4.2.1.61
   R-3-hydroxypalmitoyl-acyl-carrierprotein- <=> H2O + (2E)-Hexadecenoyl-[acp]  (cytosol)
   Genes: bin47.fa_assembly.RAST.CDS.1577 and bin47.fa_assembly.RAST.CDS.1577_mRNA
   KEGG R04544; MetaNetX MNXR94881

32. Hexadecanoyl-[acyl-carrier protein]:malonyl-CoA C-acyltransferase(decarboxylating, oxoacyl- and enoyl-reducing), EC 2.3.1.86, 1.3.1.9
   NADH + H+ + (2E)-Hexadecenoyl-[acp] => NAD + hexadecanoyl-acp  (cytosol)
   Genes: bin47.fa_assembly.RAST.CDS.1240
   KEGG R04969; MetaNetX MNXR109258

33. (3R)-3-Hydroxybutanoyl-[acyl-carrier-protein] hydro-lyase, EC 2.3.1.85, 4.2.1.61, 4.2.1.60, 2.3.1.86, 4.2.1.58
   (R)-3-Hydroxydecanoyl-[acyl-carrier protein] <=> H2O + H+ + (2E)-Decenoyl-[acp]  (cytosol)
   Genes: bin47.fa_assembly.RAST.CDS.1577 and bin47.fa_assembly.RAST.CDS.1577_mRNA
   KEGG R04535; MetaNetX MNXR94876

34. Decanoyl-[acyl-carrier protein]:malonyl-CoA C-acyltransferase(decarboxylating, oxoacyl- and enoyl-reducing), EC 2.3.1.86, 1.3.1.9
   NADH + 2 H+ + (2E)-Decenoyl-[acp] => NAD + Decanoyl-ACP  (cytosol)
   Genes: bin47.fa_assembly.RAST.CDS.1240
   KEGG R04961; MetaNetX MNXR109252